One subsystem of ModelinRefCondition_ump (SystemsBioinformatics/cbmpy), a genome-scale metabolic model of an organism or community that the file does not name: 11 reactions.
The model file names no subsystems; reactions are grouped by the subsystem or pathway that their identifiers have in BiGG, VMH, KEGG or MetaCyc, so a group may be only a fragment of its pathway.

- ATP [cytosol] + H2O [cytosol] + Fe2+ [periplasm] → ADP [cytosol] + H+ [cytosol] + Phosphate [cytosol] + Fe2+ [cytosol]. iron (II) transport via ABC system (periplasm), no gene assigned.
- ATP [cytosol] + H2O [cytosol] + Co2+ [cytosol] → ADP [cytosol] + H+ [cytosol] + Phosphate [cytosol] + Co2+ [periplasm]. Cobalt (Co+2) ABC transporter (periplasm), no gene assigned.
- ATP [cytosol] + H2O [cytosol] + Sulfate [periplasm] → ADP [cytosol] + H+ [cytosol] + Phosphate [cytosol] + Sulfate [cytosol]. sulfate transport via ABC system (periplasm) (EC 3.6.3.25), no gene assigned.
- H+ [periplasm] + Sodium [cytosol] ⇌ H+ [cytosol] + Sodium [periplasm]. sodium transport out via proton antiport (cytoplasm to periplasm), no gene assigned.
- ATP [cytosol] + H2O [cytosol] + Phosphate [periplasm] → ADP [cytosol] + H+ [cytosol] + 2 Phosphate [cytosol]. phosphate transport via ABC system (uptake, periplasm) (EC 3.6.3.27), no gene assigned.
- H+ [periplasm] + Ammonium [periplasm] → H+ [cytosol] + Ammonium [cytosol]. ammonia ireversible transport (periplasm), no gene assigned.
- H+ [periplasm] + Calcium [cytosol] → H+ [cytosol] + Calcium [periplasm]. calcium (Ca+2) transport out via proton antiport (periplasm), no gene assigned.
- ATP [cytosol] + H2O [cytosol] + magnesium [periplasm] → ADP [cytosol] + H+ [cytosol] + Phosphate [cytosol] + magnesium [cytosol]. magnesium (+2) transport in via P-type Atpase, no gene assigned.
- ATP [cytosol] + H2O [cytosol] + Molybdate [periplasm] → ADP [cytosol] + H+ [cytosol] + Phosphate [cytosol] + Molybdate [cytosol]. molybdate transport via ABC system (periplasm) (EC 3.6.3.29), no gene assigned.
- ATP [cytosol] + H2O [cytosol] + Zinc [cytosol] → ADP [cytosol] + H+ [cytosol] + Phosphate [cytosol] + Zinc [periplasm]. Zinc (Zn+2) ABC transporter (periplasm) (EC 3.6.3.5), no gene assigned.
- ATP [cytosol] + H2O [cytosol] + Zinc [periplasm] → ADP [cytosol] + H+ [cytosol] + Phosphate [cytosol] + Zinc [cytosol]. zinc (Zn+2) transport via ABC system (periplasm) (EC 3.6.3.5), no gene assigned.

Subsystem: Inorganic Ion Transport and Metabolism